One subsystem of Path2Models BMID000000140532, a genome-scale metabolic model of Beijerinckia indica subsp. indica (strain ATCC 9039 / DSM 1715 / NCIB 8712): 25 reactions and 23 genes.
The model assigns no subsystems; reactions are grouped by the KEGG pathway of their KEGG reaction, so a group may be only a fragment of its pathway. Arrows are two-way because the pipeline did not curate directions.

- H(+) + CMP + 3-sn-phosphatidyl-L-serine <-> a CDP-diacylglycerol + L-serine in the intracellular. CDP-diacylglycerol:L-serine 3-phosphatidyltransferase (EC 2.7.8.8), encoded by Bind_1678.
- H(+) + diphosphate(3-) + a CDP-diacylglycerol <-> H(+) + a 1,2-diacylglycerol-3-phosphate + CTP(3-) in the intracellular. CTP:phosphatidate cytidyltransferase (EC 2.7.7.41), encoded by Bind_0298.
- a 1,2-diacylglycerol-3-phosphate + CoA <-> 1-acyl-sn-glycerol 3-phosphate + acyl-CoA in the intracellular. acyl-CoA:1-acyl-sn-glycerol-3-phosphate 2-O-acyltransferase (EC 2.3.1.51), encoded by Bind_3562 or Bind_3630.
- CoA + 1-acyl-sn-glycerol 3-phosphate <-> acyl-CoA + sn-glycerol 3-phosphate(2-) in the intracellular. acyl-CoA:sn-glycerol-3-phosphate 1-O-acyltransferase (EC 2.3.1.15), encoded by Bind_3380 or Bind_3420.
- H2O + sn-glycerol 3-phosphate(2-) <-> H(+) + 1,2-diacyl-sn-glycerol + sn-glycerol 3-phosphate(2-) in the intracellular. Phosphatidylglycerol cholinephosphohydrolase (EC 3.1.4.3), encoded by Bind_0014 or Bind_1837 or Bind_3104 or Bind_3617.
- H(+) + choline phosphate + 1,2-diacyl-sn-glycerol <-> a 1,2-diacyl-sn-glycero-3-phosphocholine + H2O in the intracellular. Phosphatidylcholine cholinephosphohydrolase (EC 3.1.4.3), encoded by Bind_0014 or Bind_1837 or Bind_3104 or Bind_3617.
- H(+) + a 1,2-diacyl-sn-glycero-3-phosphocholine + S-adenosyl-L-homocysteine <-> S-adenosyl-L-methionine + phosphatidyl-N,N-dimethylethanolamine in the intracellular. S-Adenosyl-L-methionine:phosphatidyl-N-dimethylethanolamine N-methyltransferase (EC 2.1.1.16, 2.1.1.71), encoded by Bind_0130 or Bind_3036.
- H(+) + S-adenosyl-L-homocysteine + phosphatidyl-N,N-dimethylethanolamine <-> S-adenosyl-L-methionine + phosphatidyl-N-methylethanolamine in the intracellular. S-Adenosyl-L-methionine:phosphatidyl-N-methylethanolamine N-methyltransferase (EC 2.1.1.16, 2.1.1.71), encoded by Bind_0130 or Bind_3036.
- H(+) + S-adenosyl-L-homocysteine + phosphatidyl-N-methylethanolamine <-> S-adenosyl-L-methionine + sn-glycero-3-phosphoethanolamine zwitterion in the intracellular. S-Adenosyl-L-methionine:phosphatidylethanolamine N-methyltransferase (EC 2.1.1.17), encoded by Bind_0130 or Bind_3036.
- H(+) + a diacylglycerolhomoserine + 5'-S-methyl-5'-thioadenosine <-> S-adenosyl-L-methionine + 1,2-diacyl-sn-glycerol in the intracellular. S-adenosyl-L-methionine:1,2-diacyl-sn-glycerol 3-amino-3-carboxypropyltransferase, encoded by Bind_3049.
- H2O + sn-glycero-3-phosphoethanolamine zwitterion <-> phosphoethanolamine + 1,2-diacyl-sn-glycerol in the intracellular. Phosphatidylethanolamine ethanolaminephosphohydrolase (EC 3.1.4.3), encoded by Bind_0014 or Bind_1837 or Bind_3104 or Bind_3617.
- 3 H(+) + a diacylglyceryl-N,N,N-trimethylhomoserine + 3 S-adenosyl-L-homocysteine <-> a diacylglycerolhomoserine + 3 S-adenosyl-L-methionine in the intracellular. S-adenosylmethionine:diacylglycerylhomoserine N-methyltransferase (diacylglyceryl-N,N,N-trimethylhomoserine-forming), encoded by Bind_3050.
- H2O + sn-glycero-3-phosphoethanolamine zwitterion <-> H(+) + ethanolamine + sn-glycerol 3-phosphate(2-) in the intracellular. sn-Glycero-3-phosphoethanolamine glycerophosphohydrolase (EC 3.1.4.2, 3.1.4.46), encoded by Bind_2943.
- NH4(+) + acetaldehyde <-> ethanolamine in the intracellular. ethanolamine ammonia-lyase (acetaldehyde-forming) (EC 4.3.1.7), encoded by Bind_0065 or Bind_0066.
- ethanolamine + 3-sn-phosphatidyl-L-serine <-> sn-glycero-3-phosphoethanolamine zwitterion + L-serine in the intracellular. L-1-phosphatidylethanolamine:L-serine phosphatidyltransferase (EC 2.7.8.29), encoded by Bind_1679.
- H2O + 1-acyl-sn-glycero-3-phosphoethanolamine <-> H(+) + sn-glycero-3-phosphoethanolamine zwitterion + fatty acid anion in the intracellular. 1-Acyl-sn-glycero-3-phosphoethanolamine aldehydohydrolase (EC 3.1.1.5), encoded by Bind_3641.
- H2O + 2-acyl-sn-glycero-3-phosphoethanolamine <-> sn-glycero-3-phosphoethanolamine zwitterion + fatty acid anion in the intracellular. L-2-Lysophosphatidylethanolamine aldehydohydrolase (EC 3.1.1.5), encoded by Bind_3641.
- H2O + 2-acylglycerophosphocholine <-> H(+) + L-alpha-glycerophosphocholine + fatty acid anion in the intracellular. R02744 (EC 3.1.1.5), encoded by Bind_3641.
- H2O + 1-acylglycerophosphocholine <-> L-alpha-glycerophosphocholine + fatty acid anion in the intracellular. 1-Acyl-sn-glycero-3-phosphocholine acylhydrolase (EC 3.1.1.4, 3.1.1.5), encoded by Bind_3641.
- H2O + L-alpha-glycerophosphocholine <-> H(+) + sn-glycerol 3-phosphate(2-) + choline in the intracellular. sn-Glycero-3-phosphocholine glycerophosphohydrolase (EC 3.1.4.2, 3.1.4.46), encoded by Bind_2943.
- H(+) + NADH(2-) + glycerone phosphate <-> sn-glycerol 3-phosphate(2-) + NAD(+) in the intracellular. sn-Glycerol-3-phosphate:NAD+ 2-oxidoreductase (EC 1.1.1.261, 1.1.1.8, 1.1.1.94), encoded by Bind_3219.
- H(+) + NADPH + glycerone phosphate <-> NADP(+) + sn-glycerol 3-phosphate(2-) in the intracellular. sn-Glycerol-3-phosphate:NADP+ 2-oxidoreductase (EC 1.1.1.261, 1.1.1.94), encoded by Bind_3219.
- H(+) + sn-glycerol 3-phosphate(2-) + FAD <-> H(+) + FADH2 + glycerone phosphate in the intracellular. sn-Glycerol-3-phosphate:(acceptor) 2-oxidoreductase (EC 1.1.5.3, 1.1.99.5), encoded by Bind_0378.
- H(+) + CMP + 3-(3-sn-phosphatidyl)-sn-glycerol 1-phosphate <-> a CDP-diacylglycerol + sn-glycerol 3-phosphate(2-) in the intracellular. CDP-diacylglycerol:sn-glycerol-3-phosphate 3-phosphatidyltransferase (EC 2.7.8.5), encoded by Bind_1296 or Bind_1713.
- H(+) + 3-sn-phosphatidyl-L-serine <-> CO(2) + sn-glycero-3-phosphoethanolamine zwitterion in the intracellular. Phsophatidyl-L-serine carboxy-lyase (EC 4.1.1.65), encoded by Bind_1679.

Subsystem: Glycerophospholipid metabolism